One subsystem of Gut microbiome atlas model msp_0626, a genome-scale metabolic model of Citrobacter portucalensis (metagenomic species pangenome msp_0626): 15 reactions.
The model file names no subsystems; reactions are grouped by the subsystem or pathway that their identifiers have in BiGG, VMH, KEGG or MetaCyc, so a group may be only a fragment of its pathway.

1. Glycerol:NAD+ oxidoreductase, EC 1.1.1.1, 1.1.1.2, 1.1.1.21, 1.1.1.72
   NADH + H+ + D-Glyceraldehyde => NAD + Glycerol  (cytosol)

2. ATP:glycerol 3-phosphotransferase, EC 2.7.1.30
   ATP + Glycerol => ADP + Glycerol-3-phosphate  (cytosol)

3. acyl-CoA:sn-glycerol-3-phosphate 1-O-acyltransferase, EC 2.3.1.15
   Glycerol-3-phosphate + Acyl-CoA => CoA + 1-Acyl-sn-glycerol 3-phosphate  (cytosol)

4. 1-acylglycerol-3-phosphate O-acyltransferase, EC 2.3.1.51
   1-Acyl-sn-glycerol 3-phosphate + Acyl-CoA => CoA + 1,2-diacyl-sn-glycerol 3-phosphate  (cytosol)

5. Glycerol hydro-lyase, EC 4.2.1.30
   Glycerol => H2O + 3-Hydroxypropanal  (cytosol)

6. propane-1,3-diol:NAD+ 1-oxidoreductase, EC 1.1.1.202
   NADH + H+ + 3-Hydroxypropanal => NAD + 1,3-Propanediol  (cytosol)

7. Glycerol:NADP+ oxidoreductase, EC 1.1.1.1, 1.1.1.2, 1.1.1.21, 1.1.1.72
   NADPH + H+ + D-Glyceraldehyde => NADP + Glycerol  (cytosol)

8. D-Glyceraldehyde:NAD+ oxidoreductase, EC 1.2.1.3
   H2O + NAD + D-Glyceraldehyde => NADH + 2 H+ + Glycerate  (cytosol)

9. Digalactosyl-diacylglycerol galactohydrolase, EC 3.2.1.22
   H2O + DGDG => Galactose + MGDG  (cytosol)

10. Glycerol-ester acylhydrolase, EC 3.1.1.23, 3.1.1.79
   H2O + Glyceride => Carboxylic acid + H+ + Glycerol  (cytosol)

11. ATP:1,2-diacylglycerol 3-phosphotransferase, EC 2.7.1.107
   ATP + 1,2-Diacyl-sn-glycerol => ADP + 1,2-diacyl-sn-glycerol 3-phosphate  (cytosol)

12. 1,2-Diacyl-sn-glycerol acylhydrolase, EC 3.1.1.3, 3.1.1.79
   H2O + 1,2-Diacyl-sn-glycerol => Carboxylic acid + H+ + Glyceride  (cytosol)

13. UDPglucose:1,2-diacylglycerol 3-D-glucosyltransferase, EC 2.4.1.157
   UDP-glucose + 1,2-Diacyl-sn-glycerol <=> UDP + Glcbeta1->3acyl2Gro  (cytosol)

14. Diglucosyl diacylglycerol synthase, EC 2.4.1.-
   UDP-glucose + Glcbeta1->3acyl2Gro <=> UDP + Diglucosyl-diacylglycerol  (cytosol)

15. Phosphatidylglycerol:membrane-derived-oligosaccharide-D-glucose, EC 2.7.8.20
   Phosphatidylglycerol + Diglucosyl-diacylglycerol <=> 1,2-Diacyl-sn-glycerol + Glycerophosphoglycoglycerolipid  (cytosol)

Subsystem: Glycerolipid metabolism